AGORA 1.03 Acinetobacter calcoaceticus PHEA-2: Lipopolysaccharide biosynthesis
Organism: Acinetobacter calcoaceticus PHEA-2
30 reactions and 13 genes.

reaction | equation | compartment | EC | gene rule | PMID
KDOPSr: 3-deoxy-D-manno-octulosonic-acid 8-phosphate synthease, reversible | D-Arabinose 5-phosphate + H2O + Phosphoenolpyruvate ⇌ 3-Deoxy-D-manno-octulosonate 8-phosphate + phosphate | cytosol | - | g.3519.peg.638 | -
KDOPP: 3-deoxy-manno-octulosonate-8-phosphatase | H2O + 3-Deoxy-D-manno-octulosonate 8-phosphate → 3-Deoxy-D-manno-2-octulosonate + phosphate | cytosol | 3.1.3.45 | g.3519.peg.3282 | -
KDOCT2: 3-deoxy-manno-octulosonate cytidylyltransferase | CTP + 3-Deoxy-D-manno-2-octulosonate → CMP-3-deoxy-D-manno-octulosonate + Diphosphate | cytosol | 2.7.7.38 | g.3519.peg.3033 or g.3519.peg.863 | -
CDOSKT: 3-deoxy-D-manno-octulosonic acid transferase | CMP-3-deoxy-D-manno-octulosonate + KDO-lipid IV(A) ⇌ CMP + H+ + KDO(2)-lipid IV(A) | cytosol | - | g.3519.peg.1112 | -
EDTXS1: Endotoxin Synthesis (lauroyl transferase) | Dodecanoyl-ACP (n-C12:0ACP) + KDO(2)-lipid IV(A) → acyl carrier protein + KDO(2)-lipid IV(A) with laurate | cytosol | 2.3.1.241 | g.3519.peg.2029 or g.3519.peg.1840 or g.3519.peg.3092 | -
EDTXS2: Endotoxin Synthesis (myristoyl transferase) | KDO(2)-lipid IV(A) with laurate + Myristoyl-ACP (n-C14:0ACP) → acyl carrier protein + KDO(2)-lipid (A) | cytosol | 2.3.1.243 | unknown gene | -
HEPT1: heptosyltransferase I (LPS core synthesis) | ADP-L-glycero-D-manno-heptose + KDO(2)-lipid (A) → ADP + H+ + heptosyl-kdo2-lipidA | cytosol | 2.4 | unknown gene | -
HEPT2: heptosyltransferase II (LPS core synthesis) | ADP-L-glycero-D-manno-heptose + heptosyl-kdo2-lipidA → ADP + H+ + heptosyl-heptosyl-kdo2-lipidA | cytosol | 2 | unknown gene | -
HEPK1: LPS heptose kinase I (LPS core synthesis) | ATP + heptosyl-heptosyl-kdo2-lipidA → ADP + H+ + phospho-heptosyl-heptosyl-kdo2-lipidA | cytosol | - | unknown gene | -
HEPT3: heptosyltransferase III (LPS core synthesis) | ADP-L-glycero-D-manno-heptose + phospho-heptosyl-heptosyl-kdo2-lipidA → ADP + H+ + heptosyl-phospho-heptosyl-heptosyl-kdo2-lipidA | cytosol | - | unknown gene | -
HEPK2: LPS heptose kinase II (LPS core synthesis) | ATP + heptosyl-phospho-heptosyl-heptosyl-kdo2-lipidA → ADP + H+ + phospho-heptosyl-phospho-heptosyl-heptosyl-kdo2-lipidA | cytosol | - | unknown gene | -
MOAT3C: 3-deoxy-D-manno-octulosonic acid transferase III (LPS core biosynthesis) | CMP-3-deoxy-D-manno-octulosonate + phospho-heptosyl-phospho-heptosyl-heptosyl-kdo2-lipidA → CMP + H+ + kdo-phospho-heptosyl-phospho-heptosyl-heptosyl-kdo2-lipidA | cytosol | - | unknown gene | -
RHAT1: rhamnosyltransferase I (LPS core biosynthesis) | dTDP-L-rhamnose + kdo-phospho-heptosyl-phospho-heptosyl-heptosyl-kdo2-lipidA → dTDP + H+ + inner core oligosaccharide lipid A (E coli) | cytosol | - | unknown gene | -
GLCTR1: glucosyltransferase I (LPS core synthesis) | inner core oligosaccharide lipid A (E coli) + UDPglucose → glucosyl-inner core oligosaccharide lipid A + H+ + UDP | cytosol | - | unknown gene | -
GALT1: galactosyltransferase I (LPS core synthesis) | glucosyl-inner core oligosaccharide lipid A + UDPglucose → galactosyl-glucosyl-inner core oligosaccharide lipid A + H+ + UDP | cytosol | - | unknown gene | -
GLCTR2: glucosyltransferase II (LPS core synthesis) | galactosyl-glucosyl-inner core oligosaccharide lipid A + UDPglucose → glucosyl-galactosyl-glucosyl-inner core oligosaccharide lipid A + H+ + UDP | cytosol | - | unknown gene | -
GLCTR3: glucosyltransferase III (LPS core synthesis) | glucosyl-galactosyl-glucosyl-inner core oligosaccharide lipid A + UDPglucose → glucosyl-glucosyl-galactosyl-glucosyl-inner core oligosaccharide lipid A + H+ + UDP | cytosol | - | unknown gene | -
HEPT4: heptosyltransferase IV (LPS core synthesis) | ADP-L-glycero-D-manno-heptose + glucosyl-glucosyl-galactosyl-glucosyl-inner core oligosaccharide lipid A → ADP + core oligosaccharide lipid A + H+ | cytosol | 2.4.1.56 | unknown gene | -
MOAT: 3-deoxy-D-manno-octulosonic acid transferase | CMP-3-deoxy-D-manno-octulosonate + 2,3,23-Tetrakis(beta-hydroxymyristoyl)-D-glucosaminyl-1,6-beta-D-glucosamine 1,4-bisphosphate → CMP + H+ + KDO-lipid IV(A) | cytosol | 2.4.99.12 | g.3519.peg.1112 | -
S7PIr: sedoheptulose 7-phosphate isomerase (reversible) | Sedoheptulose 7-phosphate ⇌ D-Glycero-D-manno-heptose 7-phosphate | cytosol | - | unknown gene | -
GMHEPK: D-glycero-D-manno-heptose 7-phosphate kinase | ATP + D-Glycero-D-manno-heptose 7-phosphate → ADP + D-Glycero-D-manno-heptose 1,7-bisphosphate + H+ | cytosol | - | unknown gene | -
GMHEPPA: D-glycero-D-manno-heptose 1,7-bisphosphate phosphatase | D-Glycero-D-manno-heptose 1,7-bisphosphate + H2O → D-Glycero-D-manno-heptose 1-phosphate + phosphate | cytosol | - | unknown gene | -
GMHEPAT: D-glycero-D-manno-hepose 1-phosphate adenyltransferase | ATP + D-Glycero-D-manno-heptose 1-phosphate + H+ → ADP-D-glycero-D-manno-heptose + Diphosphate | cytosol | 2.7.7.70 | unknown gene | -
AGMHE: ADP-D-glycero-D-manno-heptose epimerase | ADP-D-glycero-D-manno-heptose → ADP-L-glycero-D-manno-heptose | cytosol | 5.1.3.20 | unknown gene | -
TDPDRRr: dTDP-4-dehydrorhamnose reductase, reversible | dTDP-4-dehydro-6-deoxy-L-mannose(2-) + H+ + NADPH ⇌ dTDP-L-rhamnose + NADP+ | cytosol | - | unknown gene | -
UHGADA: UDP-3-O-acetylglucosamine deacetylase | H2O + UDP-3-O-(3-hydroxytetradecanoyl)-N-acetylglucosamine → acetate + UDP-3-O-(3-hydroxytetradecanoyl)-D-glucosamine | cytosol | 3.5.1.108 | g.3519.peg.1821 | -
U23GAAT: UDP-3-O-(3-hydroxymyristoyl)glucosamine acyltransferase | (R)-3-Hydroxytetradecanoyl-[acyl-carrier protein] + UDP-3-O-(3-hydroxytetradecanoyl)-D-glucosamine → acyl carrier protein + H+ + UDP-2,3-bis(3-hydroxytetradecanoyl)glucosamine | cytosol | 2.3.1.191 | g.3519.peg.864 | -
LPADSS: Lipid A disaccaride synthase | 2,3-Bis(3-hydroxytetradecanoyl)-beta-D-glucosaminyl 1-phosphate + UDP-2,3-bis(3-hydroxytetradecanoyl)glucosamine → H+ + Lipid A Disaccharide + UDP | cytosol | 2.4.1.182 | g.3519.peg.646 | -
TDSK: Tetraacyldisaccharide 4kinase | ATP + Lipid A Disaccharide → ADP + H+ + 2,3,23-Tetrakis(beta-hydroxymyristoyl)-D-glucosaminyl-1,6-beta-D-glucosamine 1,4-bisphosphate | cytosol | 2.7.1.130 | g.3519.peg.3102 | -
USHD: UDP-sugar hydrolase | H2O + UDP-2,3-bis(3-hydroxytetradecanoyl)glucosamine → 2 H+ + 2,3-Bis(3-hydroxytetradecanoyl)-beta-D-glucosaminyl 1-phosphate + UMP | cytosol | 3.6.1.54 | g.3519.peg.778 | -